Central Metabolism in an organism or community that the file does not name
Subsystem of NT5014 (franciscozorrilla/melanie_screen_GEMs), a genome-scale metabolic model of an organism or community that the file does not name. It holds 7 reactions and 6 genes.
The model file names no subsystems; reactions are grouped by the subsystem or pathway that their identifiers have in BiGG, VMH, KEGG or MetaCyc, so a group may be only a fragment of its pathway.

- H+ + NADPH + Succinic semialdehyde <=> Gamma-hydroxybutyrate + NADP+ in the cytosol. Gamma-hydroxybutyrate dehydrogenase (NADPH) (EC 1.1.1.-, 1.1.1.), no gene assigned.
- Gamma-hydroxybutyrate + Succinyl-CoA <=> Succinate + 4-Hydroxybutanoyl-CoA in the cytosol. 3-oxoacid CoA-transferase (Succinyl-CoA: 4-hydroxybutanoate), encoded by NZ_DS499577_1_1077.
- Menaquinone 8 [cytosol] + Succinate [cytosol] + 2 H+ [periplasm] => Fumarate [cytosol] + 2 H+ [cytosol] + Menaquinol 8 [cytosol]. Fumarate reductase / succinate dehydrogenase (irreversible) (periplasmic, membrane potential dissipating), encoded by NZ_DS499580_1_257 and NZ_DS499580_1_258 and NZ_DS499580_1_259.
- Butanoyl-CoA <=> Isobutyryl-CoA in the cytosol. Isobutyryl-CoA mutase (EC 5.4.99.13), no gene assigned.
- Acetoacetate + Succinyl-CoA => Acetoacetyl-CoA + Succinate in the cytosol. 3-oxoacid CoA-transferase (Succinyl-CoA: acetoacetate) (EC 2.8.3.5), encoded by NZ_DS499577_1_1077 or NZ_DS499580_1_291.
- ATP + Phosphate + Pyruvate => AMP + H+ + Phosphoenolpyruvate + Diphosphate in the cytosol. Pyruvate,phosphate dikinase. (EC 2.7.9.1), encoded by NZ_DS499580_1_32.
- Vinylacetyl-CoA <=> Crotonoyl-CoA in the cytosol. Vinylacetyl-CoA Delta-isomerase (EC 5.3.3.3), no gene assigned.

Genes: NZ_DS499580_1_257, NZ_DS499580_1_258, NZ_DS499580_1_259, NZ_DS499577_1_1077, NZ_DS499580_1_291, NZ_DS499580_1_32